AGORA2 Lactobacillus acidipiscis KCTC 13900: Pyruvate metabolism
Organism: Lactobacillus acidipiscis KCTC 13900
20 reactions and 28 genes.
Reactions are grouped by the subsystem they have in other AGORA2 strains.

1. acetaldehyde dehydrogenase (acetylating), EC 1.2.1.10
   Acetaldehyde + CoA + NAD+ <=> Acetyl-CoA + H+ + NADH  (cytoplasm)
   Genes: GSS_RS10180

2. Acetyl-CoA:carbon-dioxide ligase (ADP-forming), EC 6.4.1.2
   Acetyl-CoA + Carboxybiotin-carboxyl-carrier protein => Holocarboxylase (biotin covalent bound to Lys residue of apoC) + Malonyl-CoA  (cytoplasm)
   Genes: GSS_RS09680 and GSS_RS09685

3. phosphotransacetylase, EC 2.3.1.8
   Acetyl-CoA + phosphate <=> Acetyl phosphate + CoA  (cytoplasm)
   Genes: GSS_RS07620

4. acetate kinase, EC 2.7.2.1
   Acetate + ATP <=> Acetyl phosphate + ADP  (cytoplasm)
   Genes: GSS_RS04780 or GSS_RS03135

5. acylphosphatase (2), EC 3.6.1.7
   Acetyl phosphate + H2O => Acetate + H+ + phosphate  (cytoplasm)
   Genes: GSS_RS00960

6. acetoin dehydrogenase, EC 1.1.1.5
   (R)-Acetoin + NAD+ => Diacetyl + H+ + NADH  (cytoplasm)
   Genes: GSS_RS08185

7. alcohol dehydrogenase (glycerol), EC 1.1.1.1
   D-Glyceraldehyde + H+ + NADH <=> Glycerol + NAD+  (cytoplasm)
   Genes: GSS_RS02485 or GSS_RS10180 or GSS_RS02630

8. alcohol dehydrogenase (butanol), EC 1.1.1.-
   butanol + NAD+ <=> Butanal + H+ + NADH  (cytoplasm)
   Genes: unknown gene and GSS_RS09865

9. Dihydroxyacetone phosphotransferase, EC 2.7.1.121
   glycerone + Phosphoenolpyruvate => Dihydroxyacetone phosphate + Pyruvate  (cytoplasm)
   Genes: GSS_RS02405 or GSS_RS02405 or GSS_RS02415

10. Methylglyoxal Synthase, EC 4.2.3.3
   Dihydroxyacetone phosphate => methylglyoxal + phosphate  (cytoplasm)
   Genes: GSS_RS02890

11. D-Lactate Dehydrogenase, EC 1.1.1.28
   D-lactate + NAD+ <=> H+ + NADH + Pyruvate  (cytoplasm)
   Genes: GSS_RS00515 or GSS_RS02275

12. pyruvate formate lyase, EC 2.3.1.54
   CoA + Pyruvate => Acetyl-CoA + Formate  (cytoplasm)
   Genes: GSS_RS07160 or GSS_RS02645 or GSS_RS07155 or GSS_RS02640

13. pyruvate oxidase, EC 1.2.2.2
   H2O + Pyruvate + Ubiquinone-8 => Acetate + CO2 + Ubiquinol-8  (cytoplasm)
   Genes: GSS_RS04100

14. pyruvate oxidase, EC 1.2.3.3
   H+ + O2 + phosphate + Pyruvate => Acetyl phosphate + CO2 + Hydrogen peroxide  (cytoplasm)
   Genes: GSS_RS04070 or GSS_RS06715 or GSS_RS12305

15. D-Lactate dehydrogenase irreversible, EC 1.1.2.4, 1.1.2.5
   2 Ferricytochrome c + D-lactate => 2 Ferrocytochrome C + 2 H+ + Pyruvate  (cytoplasm)
   Genes: GSS_RS02275 or GSS_RS00515

16. Lactaldehyde Dehydrogenase, EC 1.2.1.22
   H2O + (S)-lactaldehyde + NAD+ => 2 H+ + L-lactate + NADH  (cytoplasm)
   Genes: GSS_RS12240

17. L-Lactate dehydrogenase, irreversible
   2 Ferricytochrome c + L-lactate => 2 Ferrocytochrome C + 2 H+ + Pyruvate  (cytoplasm)
   Genes: GSS_RS01140 or GSS_RS10740 or GSS_RS01910

18. L-Lactate dehydrogenase (ubiquinone), EC 1.1.2.3
   L-lactate + Ubiquinone-8 => Pyruvate + Ubiquinol-8  (cytoplasm)
   Genes: GSS_RS01910 or GSS_RS01140 or GSS_RS10740

19. L-Lactate dehydrogenase (menaquinone), EC 1.1.2.3
   L-lactate + Menaquinone 8 => Menaquinol 8 + Pyruvate  (cytoplasm)
   Genes: GSS_RS10740 or GSS_RS01140 or GSS_RS01910

20. D-lactate dehydrogenase, EC 1.1.2.4
   D-lactate + Ubiquinone-8 => Pyruvate + Ubiquinol-8  (cytoplasm)
   Genes: GSS_RS02275 or GSS_RS00515